Vitamin B6 metabolism in Sphingopyxis alaskensis (strain DSM 13593 / LMG 18877 / RB2256)
Subsystem of Path2Models BMID000000141512, a genome-scale metabolic model of Sphingopyxis alaskensis (strain DSM 13593 / LMG 18877 / RB2256). It holds 15 reactions and 13 genes.
The model assigns no subsystems; reactions are grouped by the KEGG pathway of their KEGG reaction, so a group may be only a fragment of its pathway. Arrows are two-way because the pipeline did not curate directions.

reaction | equation | compartment | EC | gene rule | PMID
MNXR4532_i: Pyridoxamine-5'-phosphate:oxygen oxidoreductase (deaminating) | H2O + pyridoxamine 5'-phosphate(1-) + dioxygen <-> NH4(+) + pyridoxal 5'-phosphate + hydrogen peroxide | intracellular | 1.4.3.5 | Sala_0654 or MetaCyc_GHHY_2358_MONOMER or MetaCyc_GHHY_2385_MONOMER or MetaCyc_GHHY_655_MONOMER | -
MNXR14875_i: Pyridoxamine:oxygen oxidoreductase (deaminating) | H2O + dioxygen + pyridoxaminium(1+) <-> NH4(+) + hydrogen peroxide + pyridoxal | intracellular | 1.4.3.5 | Sala_0654 | -
MNXR4540_i: Pyridoxine:oxygen oxidoreductase (deaminating) | dioxygen + pyridoxine <-> hydrogen peroxide + pyridoxal | intracellular | 1.1.3.12, 1.4.3.5 | Sala_0654 | -
MNXR6914_i: Pyridoxine:NADP+ 4-oxidoreductase | H(+) + pyridoxal + NADPH <-> pyridoxine + NADP(+) | intracellular | 1.1.1.65 | Sala_0654 | -
MNXR4539_i: ATP:pyridoxine 5'-phosphotransferase | H(+) + pyridoxine 5'-phosphate(2-) + ADP <-> ATP + pyridoxine | intracellular | 2.7.1.-, 2.7.1.35 | - | -
MNXR4538_i: ATP:pyridoxal 5'-phosphotransferase | H(+) + pyridoxal 5'-phosphate + ADP <-> ATP + pyridoxal | intracellular | 2.7.1.35 | - | -
MNXR4138_i: Pyridoxine 5-phosphate:oxygen oxidoreductase | dioxygen + pyridoxine 5'-phosphate(2-) <-> pyridoxal 5'-phosphate + hydrogen peroxide | intracellular | 1.4.3.5 | Sala_0654 or MetaCyc_GHHY_655_MONOMER | -
MNXR8716_i: pyridoxine 5'-phosphate synthase | H(+) + 2 H2O + pyridoxine 5'-phosphate(2-) + phosphate <-> 3-ammonio-2-oxopropyl phosphate(1-) + 1-deoxy-D-xylulose 5-phosphate(2-) | intracellular | 2.6.99.2 | Sala_1407 or MetaCyc_GHHY_1421_MONOMER | -
MNXR60406_i: R07406 | 2 H(+) + (2S)-2-amino-3-oxo-4-(phosphonatooxy)butanoate <-> 3-ammonio-2-oxopropyl phosphate(1-) + CO(2) | intracellular | 1.1.1.262 | - | -
MNXR4534_i: ATP:pyridoxal 5'-phosphotransferase | H(+) + pyridoxamine 5'-phosphate(1-) + ADP <-> ATP + pyridoxaminium(1+) | intracellular | 2.7.1.35 | - | -
MNXR239_i: O-Phospho-4-hydroxy-L-threonine phospho-lyase (adding water) | H2O + 4-(phosphonooxy)-L-threonine <-> 4-hydroxy-L-threonine + phosphate | intracellular | 4.2.3.1 | Sala_1398 | -
MNXR56517_i: NAD-dependent threonine 4-phosphate dehydrogenase | 2 H(+) + NADH(2-) + (2S)-2-amino-3-oxo-4-(phosphonatooxy)butanoate <-> 4-(phosphonooxy)-L-threonine + NAD(+) | intracellular | 1.1.1.262 | Sala_1477 or MetaCyc_GHHY_1491_MONOMER | -
MNXR4160_i: 4-phospho-D-erythronate:NAD+ 2-oxidoreductase | H(+) + NADH(2-) + (R)-3-hydroxy-2-oxo-4-(phosphonatoooxy)butanoate <-> 4-O-phosphonato-D-erythronate(3-) + NAD(+) | intracellular | 1.1.1.290 | MetaCyc_GHHY_617_MONOMER | -
MNXR1822_i: D-erythrose 4-phosphate:NAD+ oxidoreductase | H2O + D-erythrose 4-phosphate(2-) + NAD(+) <-> 2 H(+) + NADH(2-) + 4-O-phosphonato-D-erythronate(3-) | intracellular | 1.2.1.72 | MetaCyc_GHHY_1329_MONOMER | -
MNXR32039_i: O-Phospho-4-hydroxy-L-threonine:2-oxoglutarate aminotransferase | 2-oxoglutarate + 4-(phosphonooxy)-L-threonine <-> (R)-3-hydroxy-2-oxo-4-(phosphonatoooxy)butanoate + L-glutamate | intracellular | 2.6.1.52 | Sala_0617 or MetaCyc_GHHY_618_MONOMER | -

Genes: Sala_0654, MetaCyc_GHHY_2358_MONOMER, MetaCyc_GHHY_2385_MONOMER, MetaCyc_GHHY_655_MONOMER, Sala_1398, Sala_1477, MetaCyc_GHHY_1491_MONOMER, Sala_0617, MetaCyc_GHHY_618_MONOMER, Sala_1407, MetaCyc_GHHY_1421_MONOMER, MetaCyc_GHHY_617_MONOMER, MetaCyc_GHHY_1329_MONOMER